Pantothenate and CoA biosynthesis in Leptospira interrogans serovar Icterohaemorrhagiae
Subsystem of 90062.4 (emmamglass/PATHGENN), a genome-scale metabolic model of Leptospira interrogans serovar Icterohaemorrhagiae. It holds 14 reactions and 17 genes.
The model file names no subsystems; reactions are grouped by the subsystem or pathway that their identifiers have in BiGG, VMH, KEGG or MetaCyc, so a group may be only a fragment of its pathway.
Gene identifiers with a prefix, such as lil:LA_2569, appear to be sequence matches in KEGG and can belong to other species.

1. Acetolactate Synthase, EC 2.2.1.6
   2 Pyruvate + H+ -> ALCTT + CO2  (cytosol)
   Genes: lil:LA_2569 or lic:LIC_12764 or rub:GBA63_11955 or lil:LA_2570

2. 2,3-Dihydroxy-3-Methylbutanoate:Nadp+ Oxidoreductase (Isomerizing), EC 1.1.1.86
   NADPH + H+ + ALCTT <-> NADP + 2,3-Dihydroxy-isovalerate  (cytosol)
   Genes: lil:LA_4242

3. 2,3-Dihydroxy-3-methylbutanoate hydro-lyase, EC 4.2.1.9
   2,3-Dihydroxy-isovalerate -> H2O + 3-Methyl-2-oxobutanoate  (cytosol)
   Genes: lil:LA_2959

4. 3-CH3-2-OXOBUTANOATE-OH-CH3-XFER-RXN, EC 2.1.2.11
   H2O + 3-Methyl-2-oxobutanoate + 5-10-Methylenetetrahydrofolate <-> Tetrahydrofolate + 2-Dehydropantoate  (cytosol)
   Genes: lil:LA_3958

5. (R)-Pantoate:NADP+ 2-oxidoreductase, EC 1.1.1.169
   NADP + Pantoate <-> 2-Dehydropantoate + NADPH + H+  (cytosol)
   Genes: lil:LA_3613 or sdz:Asd1617_00381 or lis:LIL_11859

6. CoA:apo-[acyl-carrier-protein] pantetheinephosphotransferase, EC 2.7.8.-, 2.7.8.7
   apo-ACP + CoA <-> Adenosine 3-5-bisphosphate + ACP  (cytosol)
   Genes: lil:LA_3302

7. ATP:pantothenate 4'-phosphotransferase, EC 2.7.1.33, 2.7.1.34
   Pantetheine + ATP <-> Phosphopantetheine + ADP + H+  (cytosol)
   Genes: lil:LA_0833

8. Pantetheine-Phosphate Adenylyltransferase, EC 2.7.7.3
   Phosphopantetheine + ATP -> Dephospho-CoA + PPi  (cytosol)
   Genes: lil:LA_4167

9. Dephospho-Coa Kinase, EC 2.7.1.24
   ATP + Dephospho-CoA -> ADP + CoA + H+  (cytosol)
   Genes: lil:LA_3863

10. Dephospho-CoA nucleotidohydrolase, EC 3.6.1.9
   H2O + Dephospho-CoA <-> AMP + 2 H+ + Phosphopantetheine  (cytosol)
   Genes: pdag:4362423_01603

11. ATP:pantothenate 4'-phosphotransferase, EC 2.7.1.33
   ATP + PAN <-> 4-phosphopantothenate + ADP + H+  (cytosol)
   Genes: lil:LA_0833

12. (R)-4'-Phosphopantothenate:L-Cysteine Ligase, EC 6.3.2.5
   4-phosphopantothenate + CTP + L-Cysteine -> PPi + CMP + 2 H+ + (R)-4'-Phosphopantothenoyl-L-cysteine  (cytosol)
   Genes: lis:LIL_13241

13. N-[(R)-4'-Phosphopantothenoyl]-L-cysteine carboxy-lyase, EC 4.1.1.36
   (R)-4'-Phosphopantothenoyl-L-cysteine + H+ -> CO2 + Phosphopantetheine  (cytosol)
   Genes: lic:LIC_13142

14. ATP:pantothenate 4'-phosphotransferase, EC 2.7.1.33
   N-Pantothenoylcysteine + ATP <-> ADP + H+ + (R)-4'-Phosphopantothenoyl-L-cysteine  (cytosol)
   Genes: lil:LA_0833